Flagellar assembly - Neisseria mucosa ATCC 19696
KEGG pathway nmj02040
Organism: Neisseria mucosa ATCC 19696 (Prokaryotes > Bacteria > Betaproteobacteria > Neisseria)
Genes are placed on KEGG's reference pathway by orthology. The organism may not use every step.
Class: Cellular Processes > Cell motility

[Genes]
  NM96_04815: amino acid ABC transporter substrate-binding protein [K02424]
  NM96_07910: RNA polymerase sigma factor RpoD [K03086]
  rpoN (NM96_09900): RNA polymerase sigma-54 factor [K03092]
